Path2Models BMID000000142525: Reactions with no subsystem
Organism: Listeria monocytogenes ATCC 19117
19 reactions and 28 genes.

1. succinate:acceptor oxidoreductase (MNXR56677_i), EC 1.3.99.1
   AH2 + fumarate(2-) ⇌ succinate(2-) + an oxidized electron acceptor  (intracellular)
   Genes: LMOATCC19117_0381

2. O3-acetyl-L-serine:thiosulfate 2-amino-2-carboxyethyltransferase (reducing, L-cysteine-forming) (MNXR15807_i), EC 2.5.1.47, 2.5.1.49, 4.2.99.8
   H(+) + thioredoxin + trioxidosulfanidosulfate(1-) + O-acetyl-L-serine zwitterion ⇌ thioredoxin disulfide + acetate + L-cysteine zwitterion + HSO(3)(-)  (intracellular)
   Genes: LMOATCC19117_0230 or LMOATCC19117_0625

3. citrate oxaloacetate-lyase (forming acetate from the pro-S carboxymethyl group of citrate) (MNXR1171_i), EC 4.1.3.6
   citrate ⇌ acetate + oxaloacetate  (intracellular)
   Genes: LMOATCC19117_1578

4. methanol:hydrogen-peroxide oxidoreductase (MNXR4427_i), EC 1.11.1.21, 1.11.1.6, 1.11.1.7
   2 H2O + formaldehyde ⇌ methanol + hydrogen peroxide  (intracellular)
   Genes: LMOATCC19117_2799

5. Cystathionine L-homocysteine-lyase (deaminating) (MNXR14767_i), EC 4.4.1.8
   H2O + cystathionine ⇌ homocysteine zwitterion + NH4(+) + pyruvate  (intracellular)
   Genes: LMOATCC19117_1694 or LMOATCC19117_2369

6. 2-Acetolactate pyruvate-lyase (carboxylating) (MNXR56370_i), EC 2.2.1.6
   pyruvate + 2-Hydroxyethyl-ThPP ⇌ H(+) + 2-acetyllactate + Thiamine diphosphate  (intracellular)
   Genes: LMOATCC19117_1996 or LMOATCC19117_1997 or LMOATCC19117_2018

7. pyruvate:NAD+ 2-oxidoreductase (CoA-acetylating) (MNXR4132_i), EC 1.2.1.-, 1.2.1.51, 1.2.4.1, 1.8.1.4, 2.3.1.12
   CoA + pyruvate + NAD(+) ⇌ NADH(2-) + CO(2) + acetyl-CoA(4-)  (intracellular)
   Genes: LMOATCC19117_1074 or LMOATCC19117_1075 or LMOATCC19117_1076 or LMOATCC19117_1077 or LMOATCC19117_1378 or LMOATCC19117_1415 or LMOATCC19117_1935

8. Acetyl-CoA:carbon-dioxide ligase (ADP-forming) (MNXR48676_i), EC 6.4.1.2
   acetyl-CoA(4-) + Carboxybiotin-carboxyl-carrier protein ⇌ malonyl-CoA(5-) + Holo-[carboxylase]  (intracellular)
   Genes: LMOATCC19117_1363 or LMOATCC19117_1364 or LMOATCC19117_1583 or LMOATCC19117_1584

9. biotin-carboxyl-carrier-protein:carbon-dioxide ligase (ADP-forming) (MNXR48675_i), EC 6.3.4.14
   ATP + bicarbonate + Holo-[carboxylase] ⇌ Carboxybiotin-carboxyl-carrier protein + ADP + phosphate  (intracellular)
   Genes: LMOATCC19117_1364 or LMOATCC19117_1363 or LMOATCC19117_1583 or LMOATCC19117_1584

10. 3-methyl-2-oxobutanoate:[dihydrolipoyllysine-residue (2-methylpropanoyl)transferase] lipoyllysine 2-oxidoreductase (decarboxylating, acceptor-2-methylpropanoylating) (MNXR48459_i), EC 1.2.4.4
   H(+) + 3-methyl-2-oxobutanoate + Enzyme N6-(lipoyl)lysine ⇌ CO(2) + [Dihydrolipoyllysine-residue (2-methylpropanoyl)transferase] S-(2-methylpropanoyl)dihydrolipoyllysine  (intracellular)
   Genes: LMOATCC19117_1379 or LMOATCC19117_1380

11. (S)-3-Methyl-2-oxopentanoate:[dihydrolipoyllysine-residue (2-methylpropanoyl)transferase] lipoyllysine 2-oxidoreductase (decarboxylating, acceptor-2-methylpropanoylating) (MNXR48658_i), EC 1.2.4.4
   H(+) + (S)-3-methyl-2-oxovalerate + Enzyme N6-(lipoyl)lysine ⇌ CO(2) + [Dihydrolipoyllysine-residue (2-methylpropanoyl)transferase] S-(2-methylbutanoyl)dihydrolipoyllysine  (intracellular)
   Genes: LMOATCC19117_1379 or LMOATCC19117_1380

12. 4-methyl-2-oxopentanoate:[dihydrolipoyllysine-residue (2-methylpropanoyl)transferase] lipoyllysine 2-oxidoreductase (decarboxylating, acceptor-2-methylpropanoylating) (MNXR48460_i), EC 1.2.4.4
   H(+) + 4-methyl-2-oxopentanoate + Enzyme N6-(lipoyl)lysine ⇌ CO(2) + [Dihydrolipoyllysine-residue (2-methylpropanoyl)transferase] S-(3-methylbutanoyl)dihydrolipoyllysine  (intracellular)
   Genes: LMOATCC19117_1379 or LMOATCC19117_1380

13. 2-Oxoglutarate dehydrogenase complex (MNXR595_i), EC 1.2.1.52, 1.2.4.2, 1.8.1.4, 2.3.1.61
   CoA + 2-oxoglutarate + NAD(+) ⇌ NADH(2-) + CO(2) + succinyl-CoA(5-)  (intracellular)
   Genes: LMOATCC19117_1077 or LMOATCC19117_1378

14. 2-oxoglutarate:[dihydrolipoyllysine-residue succinyltransferase]-lipoyllysine 2-oxidoreductase (decarboxylating, acceptor-succinylating) (MNXR48458_i), EC 1.2.4.2
   2 H(+) + 2-oxoglutarate + Enzyme N6-(lipoyl)lysine ⇌ CO(2) + [Dihydrolipoyllysine-residue succinyltransferase] S-succinyldihydrolipoyllysine  (intracellular)
   Genes: LMOATCC19117_1077 or LMOATCC19117_1378

15. R09094 (MNXR55423_i)
   H(+) + formate ⇌ CO(2) + H2  (intracellular)
   Genes: LMOATCC19117_2595

16. RXN-13158.c (MNXR5662_i), EC 1.1.1.85
   NAD(+) + (2R,3S)-3-isopropylmalate(2-) ⇌ NADH(2-) + CO(2) + 4-methyl-2-oxopentanoate  (intracellular)
   Genes: LMOATCC19117_2000

17. citrate hydroxymutase (MNXR30608_i), EC 4.2.1.3
   isocitrate(3-) ⇌ citrate  (intracellular)
   Genes: LMOATCC19117_1653

18. 3-isopropylmalate dehydratase (MNXR6217_i), EC 4.2.1.33
   (2S)-2-isopropylmalate(2-) ⇌ (2R,3S)-3-isopropylmalate(2-)  (intracellular)
   Genes: LMOATCC19117_2001 or LMOATCC19117_2002

19. BIOMASS_REACTION
   glycine + L-tyrosine zwitterion + L-aspartate(1-) + L-lysinium(1+) + L-threonine zwitterion + L-isoleucine zwitterion + L-leucine zwitterion + L-valine zwitterion + L-argininium(1+) + L-asparagine zwitterion + glutamate(1-) + L-glutamine zwitterion + L-proline + L-histidine zwitterion + L-alanine zwitterion + L-serine + L-cysteine zwitterion + L-methionine zwitterion + L-phenylalanine + L-tryptophan zwitterion + AMP + GMP(3-) + CMP + UMP(2-) + dAMP + dGMP(2-) + dCMP(2-) + dTMP + glycogen + ATP → ADP + phosphate + biomass  (biomass)